One subsystem of fbc_iIA409_20Z (3) (DinaSarsam25/BIOL668-broken-and-fixed-codes_spring-25-), a genome-scale metabolic model of an organism or community that the file does not name: 20 reactions and 6 genes.
The model file names no subsystems; reactions are grouped by the subsystem or pathway that their identifiers have in BiGG, VMH, KEGG or MetaCyc, so a group may be only a fragment of its pathway.

1. 3-oxoacyl-[acyl-carrier-protein] reductase (n-C4:0), EC 1.1.1.100, 2.3.1.-, 2.3.1.85
   H+ + NADPH + an acetoacetyl-[acp] => NADP+ + a (R)-3-hydroxybutanoyl-[acp]  (cytosol)
   Genes: MEALZ_2027 or MEALZ_0264 or MEALZ_3920

2. 3-hydroxyacyl-[acyl-carrier-protein] dehydratase (n-C4:0), EC 2.3.1.-, 2.3.1.85, 2.3.1.86
   a (R)-3-hydroxybutanoyl-[acp] => H2O + a crotonyl-[acp]  (cytosol)
   Genes: MEALZ_3124 or MEALZ_0263

3. Enoyl-[acyl-carrier-protein] reductase (nadh) (n-C4:0), EC 2.3.1.-
   H+ + NADH + a crotonyl-[acp] => NAD+ + a butyryl-[acp]  (cytosol)
   Genes: MEALZ_3043

4. 3-oxoacyl-[acyl-carrier-protein] reductase (n-C6:0), EC 1.1.1.100, 2.3.1.-, 2.3.1.85
   H+ + NADPH + a 3-oxo-hexanoyl-[acp] => NADP+ + an (R)-3-hydroxyhexanoyl-[acp]  (cytosol)
   Genes: MEALZ_2027 or MEALZ_0264 or MEALZ_3920

5. 3-hydroxyacyl-[acyl-carrier-protein] dehydratase (n-C6:0), EC 2.3.1.-, 2.3.1.85, 2.3.1.86
   an (R)-3-hydroxyhexanoyl-[acp] => H2O + a trans hex-2-enoyl-[acp]  (cytosol)
   Genes: MEALZ_3124 or MEALZ_0263

6. enoyl-[acyl-carrier-protein] reductase (nadh) (n-C6:0), EC 2.3.1.-
   H+ + NADH + a trans hex-2-enoyl-[acp] => NAD+ + a hexanoyl-[acyl-carrier-protein]  (cytosol)
   Genes: MEALZ_3043

7. 3-oxoacyl-[acyl-carrier-protein] reductase (n-C8:0), EC 1.1.1.100, 2.3.1.-, 2.3.1.85
   H+ + NADPH + a 3-oxo-octanoyl-[acp] => NADP+ + a (R)-3-hydroxyoctanoyl-[acp]  (cytosol)
   Genes: MEALZ_2027 or MEALZ_0264 or MEALZ_3920

8. 3-hydroxyacyl-[acyl-carrier-protein] dehydratase (n-C8:0), EC 2.3.1.-, 2.3.1.85, 2.3.1.86
   a (R)-3-hydroxyoctanoyl-[acp] => H2O + a trans oct-2-enoyl-[acp]  (cytosol)
   Genes: MEALZ_3124 or MEALZ_0263

9. enoyl-[acyl-carrier-protein] reductase (nadh) (n-C8:0), EC 2.3.1.-
   H+ + NADH + a trans oct-2-enoyl-[acp] => NAD+ + an octanoyl-[acp]  (cytosol)
   Genes: MEALZ_3043

10. 3-oxoacyl-[acyl-carrier-protein] reductase (n-C10:0), EC 1.1.1.100, 2.3.1.-, 2.3.1.85
   NADPH + a 3-oxo-decanoyl-[acp] => NADP+ + an (R)-3-hydroxydecanoyl-[acp]  (cytosol)
   Genes: MEALZ_2027 or MEALZ_0264 or MEALZ_3920

11. 3-hydroxyacyl-[acyl-carrier-protein] dehydratase (n-C10:0), EC 2.3.1.-, 2.3.1.85, 2.3.1.86
   an (R)-3-hydroxydecanoyl-[acp] => H2O + a trans-delta2-decenoyl-[acp]  (cytosol)
   Genes: MEALZ_3124 or MEALZ_0263

12. enoyl-[acyl-carrier-protein] reductase (nadh) (n-C10:0), EC 2.3.1.-
   H+ + NADH + a trans-delta2-decenoyl-[acp] => NAD+ + a decanoyl-[acp]  (cytosol)
   Genes: MEALZ_3043

13. 3-hydroxyacyl-[acyl-carrier-protein] dehydratase (n-C12:0), EC 2.3.1.-, 2.3.1.85, 2.3.1.86
   a (R)-3-hydroxydodecanoyl-[acp] => H2O + a trans dodec-2-enoyl-[acp]  (cytosol)
   Genes: MEALZ_3124 or MEALZ_0263

14. 3-hydroxyacyl-[acyl-carrier-protein] dehydratase (n-C16:0), EC 2.3.1.-, 2.3.1.85, 2.3.1.86
   an (R)-3-hydroxypalmitoyl-[acp] => H2O + a trans hexadecenoyl-[acp]  (cytosol)
   Genes: MEALZ_3124 or MEALZ_0263

15. enoyl-[acyl-carrier-protein] reductase (nadh) (n-C16:0), EC 1.3.1.9
   H+ + NADH + a trans hexadecenoyl-[acp] => NAD+ + a palmitoyl-[acp]  (cytosol)
   Genes: MEALZ_3043

16. 3-oxoacyl-[acyl-carrier-protein] reductase (n-C18:0), EC 1.1.1.100
   H+ + NADPH + a 3-oxo-stearoyl-[acp] => NADP+ + a (R)-3-hydroxystearoyl-[acp]  (cytosol)
   Genes: MEALZ_2027 or MEALZ_0264 or MEALZ_3920

17. enoyl-[acyl-carrier-protein] reductase (nadh) (n-C18:0), EC 1.3.1.9
   H+ + NADH + a trans-octadec-2-enoyl-[acp] => NAD+ + a stearoyl-[acp]  (cytosol)
   Genes: MEALZ_3043

18. fatty-acyl-acp hydrolase (n-C18:0), EC 3.1.2.14
   H2O + a stearoyl-[acp] => a holo-[acyl-carrier protein] + stearate  (cytosol)

19. 3-oxoacyl-[acyl-carrier-protein] reductase (n-C14:0), EC 1.1.1.100, 2.3.1.-, 2.3.1.85
   H+ + NADPH + a 3-oxo-myristoyl-[acp] => NADP+ + an (3R)-3-hydroxymyristoyl-[acp]  (cytosol)
   Genes: MEALZ_2027 or MEALZ_0264 or MEALZ_3920

20. 3-hydroxyacyl-[acyl-carrier-protein] dehydratase (n-C14:0), EC 2.3.1.-, 2.3.1.85, 2.3.1.86
   an (3R)-3-hydroxymyristoyl-[acp] => H2O + a trans tetradec-2-enoyl-[acp]  (cytosol)
   Genes: MEALZ_3124 or MEALZ_0263

Subsystem: Fatty acid biosynthesis